Biosynthesis of secondary metabolites - Rhizobium lusitanum (part 3 of 3)
KEGG pathway rls01110
Organism: Rhizobium lusitanum (Prokaryotes > Bacteria > Alphaproteobacteria > Rhizobium)
Genes are placed on KEGG's reference pathway by orthology. The organism may not use every step.

## Further reactions
  L-Ornithine <=> Putrescine. L-Ornithine <=> Putrescine + CO2 (R00670, EC 4.1.1.17). Catalysed by ornithine decarboxylase: HB780_22070.
  N-Methylputrescine <=> 1-Methylpyrrolinium. N-Methylputrescine + Oxygen + H+ <=> 1-Methylpyrrolinium + Hydrogen peroxide + Ammonia (R04027, EC 1.4.3.21). Catalysed by primary-amine oxidase: HB780_13665.
  L-Ornithine <=> L-Proline. L-Ornithine <=> L-Proline + Ammonia (R00671, EC 4.3.1.12). Catalysed by ornithine cyclodeaminase: HB780_11865.
  sn-Glycerol 3-phosphate <=> Glycerone phosphate. sn-Glycerol 3-phosphate + NAD+ <=> Glycerone phosphate + NADH + H+ (R00842, EC 1.1.1.94). Catalysed by glycerol-3-phosphate dehydrogenase (NAD(P)+): HB780_23870.
  sn-Glycerol 3-phosphate <=> Glycerone phosphate. sn-Glycerol 3-phosphate + NADP+ <=> Glycerone phosphate + NADPH + H+ (R00844, EC 1.1.1.94). Catalysed by glycerol-3-phosphate dehydrogenase (NAD(P)+): HB780_23870.
  sn-Glycerol 3-phosphate <=> Glycerone phosphate. sn-Glycerol 3-phosphate + FAD <=> Glycerone phosphate + FADH2 (R00848, EC 1.1.5.3). Catalysed by glycerol-3-phosphate dehydrogenase: HB780_03070, HB780_03550, HB780_12310, glpD (HB780_23650).
  sn-Glycerol 3-phosphate <=> 1-Acyl-sn-glycerol 3-phosphate. Acyl phosphate + sn-Glycerol 3-phosphate <=> 1-Acyl-sn-glycerol 3-phosphate + Orthophosphate (R12241, EC 2.3.1.275). Catalysed by acyl phosphate:glycerol-3-phosphate acyltransferase: plsY (HB780_13845).
  D-Ribulose 5-phosphate <=> D-Xylulose 5-phosphate (R01529, EC 5.1.3.1). Catalysed by ribulose-phosphate 3-epimerase: HB780_04815, HB780_16405.
  2-Polyprenyl-6-methoxyphenol <=> 2-Polyprenyl-6-methoxy-1,4-benzoquinone. 2-Polyprenyl-6-methoxyphenol + Oxygen <=> 2-Polyprenyl-6-methoxy-1,4-benzoquinone + H2O (R08773, EC 1.14.13.-). Catalysed by 2-octaprenyl-6-methoxyphenol hydroxylase: HB780_15550, HB780_24295.
  2-Polyprenyl-6-methoxy-1,4-benzoquinone <=> 2-Polyprenyl-3-methyl-6-methoxy-1,4-benzoquinone. 2-Polyprenyl-6-methoxy-1,4-benzoquinone + S-Adenosyl-L-methionine <=> 2-Polyprenyl-3-methyl-6-methoxy-1,4-benzoquinone + S-Adenosyl-L-homocysteine (R08774). Catalysed by demethylmenaquinone methyltransferase / 2-methoxy-6-polyprenyl-1,4-benzoquinol methylase: ubiE.
  D-Fructose 1,6-bisphosphate <=> Glycerone phosphate + D-Glyceraldehyde 3-phosphate (R01068, EC 4.1.2.13). Catalysed by fructose-bisphosphate aldolase, class I: HB780_21300; fructose-bisphosphate aldolase, class II: HB780_03555.
  D-Glyceraldehyde 3-phosphate <=> Glycerone phosphate (R01015, EC 5.3.1.1). Catalysed by triosephosphate isomerase (TIM): HB780_15985.
  D-Glyceraldehyde 3-phosphate <=> 3-Phospho-D-glyceroyl phosphate. D-Glyceraldehyde 3-phosphate + Orthophosphate + NAD+ <=> 3-Phospho-D-glyceroyl phosphate + NADH + H+ (R01061, EC 1.2.1.12). Catalysed by glyceraldehyde 3-phosphate dehydrogenase (phosphorylating): gap (HB780_21280).
  D-Glyceraldehyde 3-phosphate + D-Fructose 6-phosphate <=> D-Erythrose 4-phosphate + D-Xylulose 5-phosphate. D-Fructose 6-phosphate + D-Glyceraldehyde 3-phosphate <=> D-Erythrose 4-phosphate + D-Xylulose 5-phosphate (R01067, EC 2.2.1.1). Catalysed by transketolase: HB780_11310, HB780_11315, tkt (HB780_21275).
  D-Glyceraldehyde 3-phosphate + Sedoheptulose 7-phosphate <=> D-Xylulose 5-phosphate + D-Ribose 5-phosphate. Sedoheptulose 7-phosphate + D-Glyceraldehyde 3-phosphate <=> D-Ribose 5-phosphate + D-Xylulose 5-phosphate (R01641, EC 2.2.1.1). Catalysed by transketolase: HB780_11310, HB780_11315, tkt.
  D-Ribose 5-phosphate <=> 5-Phospho-alpha-D-ribose 1-diphosphate. ATP + D-Ribose 5-phosphate <=> AMP + 5-Phospho-alpha-D-ribose 1-diphosphate (R01049, EC 2.7.6.1). Catalysed by ribose-phosphate pyrophosphokinase: HB780_19035.
  D-Ribose 5-phosphate <=> D-Ribulose 5-phosphate (R01056, EC 5.3.1.6). Catalysed by ribose 5-phosphate isomerase A: rpiA (HB780_16855); ribose 5-phosphate isomerase B: rpiB (HB780_02095).
  D-Glyceraldehyde 3-phosphate + Sedoheptulose 7-phosphate <=> D-Erythrose 4-phosphate + D-Fructose 6-phosphate. Sedoheptulose 7-phosphate + D-Glyceraldehyde 3-phosphate <=> D-Erythrose 4-phosphate + D-Fructose 6-phosphate (R08575, EC 2.2.1.2). Catalysed by transaldolase: tal (HB780_22385).
  D-Fructose 6-phosphate <=> D-Fructose 1,6-bisphosphate. Diphosphate + D-Fructose 6-phosphate <=> Orthophosphate + D-Fructose 1,6-bisphosphate (R00764, EC 2.7.1.90). Catalysed by diphosphate-dependent phosphofructokinase: HB780_18100.
  2-Oxoadipate <=> Glutaryl-CoA. 2-Oxoadipate + CoA + NAD+ <=> Glutaryl-CoA + CO2 + NADH + H+ (R01933, EC 1.2.1.-). Catalysed by dihydrolipoyl dehydrogenase: lpdA, HB780_23760; 2-oxoglutarate dehydrogenase E2 component (dihydrolipoamide succinyltransferase): odhB.
  Glutaryl-CoA <=> Crotonoyl-CoA. Glutaryl-CoA + Electron-transferring flavoprotein <=> Crotonoyl-CoA + Reduced electron-transferring flavoprotein + CO2 (R02488, EC 1.3.8.6). Catalysed by glutaryl-CoA dehydrogenase: HB780_10980.
  Indole <=> L-Tryptophan. L-Serine + Indole <=> L-Tryptophan + H2O (R00674, EC 4.2.1.20). Catalysed by tryptophan synthase alpha chain: HB780_25935; tryptophan synthase beta chain: trpB.
  L-Arginine <=> Urea + L-Ornithine. L-Arginine + H2O <=> L-Ornithine + Urea (R00551, EC 3.5.3.1). Catalysed by arginase: HB780_01010, rocF (HB780_23570).
  Urea <=> Urea-1-carboxylate. ATP + Urea + HCO3- <=> ADP + Orthophosphate + Urea-1-carboxylate (R00774, EC 6.3.4.6). Catalysed by urea/guanidine carboxylase: uca (HB780_11910).
  Urea-1-carboxylate <=> CO2. Urea-1-carboxylate + H2O <=> 2 CO2 + 2 Ammonia (R00005, EC 3.5.1.54). Catalysed by allophanate hydrolase: atzF (HB780_09680), atzF (HB780_11915).
  Agmatine <=> Putrescine. Agmatine + H2O <=> Putrescine + Urea (R01157, EC 3.5.3.11). Catalysed by agmatinase: speB (HB780_32405).
  Propanoyl-CoA <=> (S)-Methylmalonyl-CoA. ATP + Propanoyl-CoA + HCO3- <=> ADP + Orthophosphate + (S)-Methylmalonyl-CoA (R01859, EC 6.4.1.3). Catalysed by propionyl-CoA carboxylase alpha subunit: HB780_16185; propionyl-CoA carboxylase beta subunit: HB780_16215; acetyl-CoA/propionyl-CoA/long-chain acyl-CoA carboxylase, biotin carboxylase, biotin carboxyl carrier protein: HB780_01575.
  Prephenate <=> 3-(4-Hydroxyphenyl)pyruvate. Prephenate + NAD+ <=> 3-(4-Hydroxyphenyl)pyruvate + CO2 + NADH + H+ (R01728, EC 1.3.1.12). Catalysed by cyclohexadieny/prephenate dehydrogenase: HB780_23350.
  Isocitrate <=> Oxalosuccinate. Isocitrate + NADP+ <=> Oxalosuccinate + NADPH + H+ (R01899, EC 1.1.1.42). Catalysed by isocitrate dehydrogenase: HB780_16570.
  Oxalosuccinate <=> 2-Oxoglutarate. Oxalosuccinate <=> 2-Oxoglutarate + CO2 (R00268, EC 1.1.1.42). Catalysed by isocitrate dehydrogenase: HB780_16570.
  (S)-Malate <=> Fumarate. (S)-Malate <=> Fumarate + H2O (R01082, EC 4.2.1.2). Catalysed by fumarate hydratase, class I: HB780_16875; fumarate hydratase, class II: fumC (HB780_16870).
  D-Glucose 1-phosphate <=> alpha-D-Glucose 6-phosphate (R00959, EC 5.4.2.2). Catalysed by phosphoglucomutase: HB780_21905.
  alpha-D-Glucose 6-phosphate <=> beta-D-Glucose 6-phosphate (R02739, EC 5.3.1.9). Catalysed by glucose-6-phosphate isomerase: pgi (HB780_28490).
  beta-D-Glucose 6-phosphate <=> D-Glucono-1,5-lactone 6-phosphate. beta-D-Glucose 6-phosphate + NADP+ <=> D-Glucono-1,5-lactone 6-phosphate + NADPH + H+ (R02736, EC 1.1.1.363, 1.1.1.49). Catalysed by glucose-6-phosphate 1-dehydrogenase: HB780_30895.
  D-Glucono-1,5-lactone 6-phosphate <=> 6-Phospho-D-gluconate. D-Glucono-1,5-lactone 6-phosphate + H2O <=> 6-Phospho-D-gluconate (R02035, EC 3.1.1.31). Catalysed by 6-phosphogluconolactonase: pgl (HB780_29230); 6-phosphogluconolactonase: HB780_04555.
  6-Phospho-D-gluconate <=> D-Ribulose 5-phosphate. 6-Phospho-D-gluconate + NADP+ <=> D-Ribulose 5-phosphate + CO2 + NADPH + H+ (R01528, EC 1.1.1.44). Catalysed by 6-phosphogluconate dehydrogenase: gnd (HB780_15930), gndA (HB780_16745).
  6-Phospho-D-gluconate <=> D-Ribulose 5-phosphate. 6-Phospho-D-gluconate + NAD+ <=> D-Ribulose 5-phosphate + CO2 + NADH + H+ (R10221, EC 1.1.1.343). Catalysed by 6-phosphogluconate dehydrogenase: gnd, gndA.
  beta-D-Glucose 6-phosphate <=> D-Glucono-1,5-lactone 6-phosphate. beta-D-Glucose 6-phosphate + NAD+ <=> D-Glucono-1,5-lactone 6-phosphate + NADH + H+ (R10907, EC 1.1.1.363). Catalysed by glucose-6-phosphate 1-dehydrogenase: HB780_30895.
  alpha-D-Glucose 6-phosphate <=> beta-D-Fructose 6-phosphate (R02740, EC 5.3.1.9). Catalysed by glucose-6-phosphate isomerase: pgi.
  alpha-D-Glucose 6-phosphate <=> D-Fructose 6-phosphate (R13199, EC 5.3.1.9). Catalysed by glucose-6-phosphate isomerase: pgi.
  D-Glucose 1-phosphate <=> D-Glucose 6-phosphate (R08639, EC 5.4.2.2). Catalysed by phosphoglucomutase: HB780_21905.
  D-Glucose 6-phosphate <=> D-Glucose. ATP + D-Glucose <=> ADP + D-Glucose 6-phosphate (R00299, EC 2.7.1.2). Catalysed by glucokinase: HB780_26860; glucokinase: HB780_04810.
  D-Glucono-1,5-lactone <=> D-Gluconic acid. D-Glucono-1,5-lactone + H2O <=> D-Gluconic acid (R01519, EC 3.1.1.17). Catalysed by gluconolactonase: HB780_04670, HB780_09195, HB780_28840.
  D-Gluconic acid <=> 6-Phospho-D-gluconate. ATP + D-Gluconic acid <=> ADP + 6-Phospho-D-gluconate (R01737, EC 2.7.1.12). Catalysed by gluconokinase: HB780_29400.
  D-Glucose <=> D-Glucono-1,5-lactone. D-Glucose + Ubiquinone <=> D-Glucono-1,5-lactone + Ubiquinol (R06620, EC 1.1.5.2). Catalysed by quinoprotein glucose dehydrogenase: HB780_07455.
  D-Glucose 6-phosphate <=> D-Fructose 6-phosphate (R00771, EC 5.3.1.9). Catalysed by glucose-6-phosphate isomerase: pgi.
  1D-myo-Inositol 3-phosphate <=> myo-Inositol. 1D-myo-Inositol 3-phosphate + H2O <=> myo-Inositol + Orthophosphate (R01187, EC 3.1.3.25). Catalysed by myo-inositol-1(or 4)-monophosphatase: HB780_04080, HB780_29760.
  myo-Inositol <=> 2,4,6/3,5-Pentahydroxycyclohexanone. myo-Inositol + NAD+ <=> 2,4,6/3,5-Pentahydroxycyclohexanone + NADH + H+ (R01183, EC 1.1.1.18). Catalysed by myo-inositol 2-dehydrogenase / D-chiro-inositol 1-dehydrogenase: iolG (HB780_13440), iolG (HB780_19765).
  Starch <=> D-Glucose 1-phosphate. Starch + Orthophosphate <=> Amylose + D-Glucose 1-phosphate (R02111, EC 2.4.1.1). Catalysed by glycogen phosphorylase: HB780_21885.
  L-Homoserine <=> O-Succinyl-L-homoserine. Succinyl-CoA + L-Homoserine <=> CoA + O-Succinyl-L-homoserine (R01777, EC 2.3.1.46). Catalysed by homoserine O-succinyltransferase/O-acetyltransferase: HB780_24965.
  Succinate <=> Succinyl-CoA. ATP + Succinate + CoA <=> ADP + Orthophosphate + Succinyl-CoA (R00405, EC 6.2.1.5). Catalysed by succinyl-CoA synthetase alpha subunit: sucD (HB780_23800); succinyl-CoA synthetase beta subunit: sucC (HB780_23810).
  Succinate <=> Fumarate. Quinone + Succinate <=> Hydroquinone + Fumarate (R02164, EC 1.3.5.1). Catalysed by succinate dehydrogenase flavoprotein subunit: HB780_23835; succinate dehydrogenase iron-sulfur subunit: HB780_23830; succinate dehydrogenase cytochrome b subunit: sdhC (HB780_23845); succinate dehydrogenase membrane anchor subunit: sdhD (HB780_23840).
  L-Threonine <=> Glycine. L-Threonine <=> Glycine + Acetaldehyde (R00751, EC 4.1.2.48). Catalysed by threonine aldolase: HB780_21700.
  L-Threonine <=> 2-Oxobutanoate. L-Threonine <=> 2-Oxobutanoate + Ammonia (R00996, EC 4.3.1.19). Catalysed by threonine dehydratase: HB780_06345, HB780_10385, ilvA, HB780_21480, HB780_24195.
  Fe-coproporphyrin III <=> Coproporphyrin III. Fe-coproporphyrin III + 2 H+ <=> Coproporphyrin III + Fe2+ (R11329, EC 4.99.1.9). Catalysed by protoporphyrin/coproporphyrin ferrochelatase: HB780_21625.
  Aminofructose 6-phosphate <=> Iminoerythrose 4-phosphate. Aminofructose 6-phosphate + D-Ribose 5-phosphate <=> Iminoerythrose 4-phosphate + Sedoheptulose 7-phosphate (R06590, EC 2.2.1.1). Catalysed by transketolase: HB780_11310, HB780_11315, tkt.
  Cadaverine <=> 5-Aminopentanal. Cadaverine + H2O + Oxygen <=> 5-Aminopentanal + Ammonia + Hydrogen peroxide (R06740, EC 1.4.3.21). Catalysed by primary-amine oxidase: HB780_13665.
  AMP <=> ADP. ATP + AMP <=> 2 ADP (R00127, EC 2.7.4.3). Catalysed by adenylate kinase: HB780_14265.
  IMP <=> 1-(5'-Phosphoribosyl)-5-formamido-4-imidazolecarboxamide. IMP + H2O <=> 1-(5'-Phosphoribosyl)-5-formamido-4-imidazolecarboxamide (R01127, EC 3.5.4.10). Catalysed by phosphoribosylaminoimidazolecarboxamide formyltransferase / IMP cyclohydrolase: purH (HB780_25725).
  IMP <=> Xanthosine 5'-phosphate. IMP + NAD+ + H2O <=> Xanthosine 5'-phosphate + NADH + H+ (R01130, EC 1.1.1.205). Catalysed by IMP dehydrogenase: guaB (HB780_29470).
  Xanthosine 5'-phosphate <=> Xanthine. Xanthosine 5'-phosphate + Diphosphate <=> Xanthine + 5-Phospho-alpha-D-ribose 1-diphosphate (R02142, EC 2.4.2.22, 2.4.2.8). Catalysed by hypoxanthine phosphoribosyltransferase: hpt (HB780_23310); xanthine phosphoribosyltransferase: gpt (HB780_14470).
  Xanthosine 5'-phosphate <=> Xanthosine. Xanthosine 5'-phosphate + H2O <=> Xanthosine + Orthophosphate (R02719, EC 3.1.3.5). Catalysed by 5'/3'-nucleotidase: surE (HB780_14965); 5'-nucleotidase / UDP-sugar diphosphatase: HB780_21620.
  Xanthosine <=> Xanthine. Xanthosine + Orthophosphate <=> Xanthine + alpha-D-Ribose 1-phosphate (R02297, EC 2.4.2.1). Catalysed by purine-nucleoside phosphorylase: HB780_02145, HB780_27020.
  L-Asparagine <=> L-Aspartate. L-Asparagine + H2O <=> L-Aspartate + Ammonia (R00485, EC 3.5.1.1). Catalysed by L-asparaginase: HB780_08135.
  Sulfate <=> Adenylyl sulfate. ATP + Sulfate <=> Diphosphate + Adenylyl sulfate (R00529, EC 2.7.7.4). Catalysed by sulfate adenylyltransferase subunit 1: cysN (HB780_30635); sulfate adenylyltransferase subunit 2: cysD (HB780_30640).
  N-Acetylornithine <=> L-Ornithine. N-Acetylornithine + H2O <=> Acetate + L-Ornithine (R00669, EC 3.5.1.16). Catalysed by acetylornithine deacetylase: argE (HB780_10150), HB780_10585, HB780_11040.
  Ethanol <=> Acetaldehyde. Ethanol + NADP+ <=> Acetaldehyde + NADPH + H+ (R00746, EC 1.1.1.2). Catalysed by alcohol dehydrogenase (NADP+): HB780_17555, HB780_22940.
  Ethanol <=> Acetaldehyde. Ethanol + NAD+ <=> Acetaldehyde + NADH + H+ (R00754, EC 1.1.1.1). Catalysed by alcohol dehydrogenase: HB780_17195, HB780_30905; S-(hydroxymethyl)glutathione dehydrogenase / alcohol dehydrogenase: HB780_16190.
  5-Phosphoribosylamine <=> 5-Phospho-alpha-D-ribose 1-diphosphate. 5-Phosphoribosylamine + Diphosphate + L-Glutamate <=> L-Glutamine + 5-Phospho-alpha-D-ribose 1-diphosphate + H2O (R01072, EC 2.4.2.14). Catalysed by amidophosphoribosyltransferase: HB780_31795.
  L-Leucine <=> 4-Methyl-2-oxopentanoate. L-Leucine + 2-Oxoglutarate <=> 4-Methyl-2-oxopentanoate + L-Glutamate (R01090, EC 2.6.1.42). Catalysed by branched-chain amino acid aminotransferase: HB780_04425, HB780_30910.
  Butanoyl-CoA <=> Crotonoyl-CoA. Butanoyl-CoA + FAD <=> FADH2 + Crotonoyl-CoA (R01175, EC 1.3.8.7). Catalysed by acyl-CoA dehydrogenase: HB780_00910, HB780_06665, HB780_24925.
  alpha-D-Glucose <=> beta-D-Glucose (R01602, EC 5.1.3.3). Catalysed by aldose 1-epimerase: HB780_24975.
  beta-D-Glucose <=> beta-D-Glucose 6-phosphate. ATP + beta-D-Glucose <=> ADP + beta-D-Glucose 6-phosphate (R01600, EC 2.7.1.2). Catalysed by glucokinase: HB780_26860; glucokinase: HB780_04810.
  beta-D-Glucose <=> beta-D-Glucose 6-phosphate. Polyphosphate + beta-D-Glucose <=> Polyphosphate + beta-D-Glucose 6-phosphate (R02187, EC 2.7.1.63). Catalysed by polyphosphate glucokinase: HB780_12990.
  Apo-[acyl-carrier protein] <=> Acyl-carrier protein. CoA + Apo-[acyl-carrier protein] <=> Adenosine 3',5'-bisphosphate + Acyl-carrier protein (R01625, EC 2.7.8.7). Catalysed by holo-[acyl-carrier protein] synthase: HB780_31605; enterobactin synthetase component D / holo-[acyl-carrier protein] synthase: HB780_13615.
  alpha-D-Glucose <=> alpha-D-Glucose 6-phosphate. ATP + alpha-D-Glucose <=> ADP + alpha-D-Glucose 6-phosphate (R01786, EC 2.7.1.2). Catalysed by glucokinase: HB780_26860; glucokinase: HB780_04810.
  (S)-3-Hydroxybutanoyl-CoA <=> Acetoacetyl-CoA. (S)-3-Hydroxybutanoyl-CoA + NAD+ <=> Acetoacetyl-CoA + NADH + H+ (R01975, EC 1.1.1.35). Catalysed by 3-hydroxyacyl-CoA dehydrogenase / enoyl-CoA hydratase / 3-hydroxybutyryl-CoA epimerase: HB780_28760.
  alpha-D-Glucose <=> alpha-D-Glucose 6-phosphate. Polyphosphate + alpha-D-Glucose <=> Polyphosphate + alpha-D-Glucose 6-phosphate (R02189, EC 2.7.1.63). Catalysed by polyphosphate glucokinase: HB780_12990.
  N-Acetylornithine <=> N-Acetyl-L-glutamate 5-semialdehyde. N-Acetylornithine + 2-Oxoglutarate <=> N-Acetyl-L-glutamate 5-semialdehyde + L-Glutamate (R02283, EC 2.6.1.11). Catalysed by acetylornithine/N-succinyldiaminopimelate aminotransferase: HB780_28590.
  Prunasin <=> Mandelonitrile. Prunasin + H2O <=> Mandelonitrile + D-Glucose (R02558, EC 3.2.1.21). Catalysed by beta-glucosidase: HB780_04420, HB780_12330; beta-glucosidase: HB780_22145.
  (R,R)-Butane-2,3-diol <=> (R)-Acetoin. (R,R)-Butane-2,3-diol + NAD+ <=> (R)-Acetoin + NADH + H+ (R02946, EC 1.1.1.4). Catalysed by meso-butanediol dehydrogenase / (S,S)-butanediol dehydrogenase / diacetyl reductase: HB780_11340.
  Prunasin <=> Amygdalin. Prunasin + D-Glucose <=> Amygdalin + H2O (R02985, EC 3.2.1.21). Catalysed by beta-glucosidase: HB780_04420, HB780_12330; beta-glucosidase: HB780_22145.
  (S)-3-Hydroxybutanoyl-CoA <=> Crotonoyl-CoA. (S)-3-Hydroxybutanoyl-CoA <=> Crotonoyl-CoA + H2O (R03026, EC 4.2.1.17). Catalysed by enoyl-CoA hydratase: HB780_27945; 3-hydroxyacyl-CoA dehydrogenase / enoyl-CoA hydratase / 3-hydroxybutyryl-CoA epimerase: HB780_28760.
  (S)-2-Methylbutanoyl-CoA <=> 2-Methylbut-2-enoyl-CoA. (S)-2-Methylbutanoyl-CoA + Acceptor <=> 2-Methylbut-2-enoyl-CoA + Reduced acceptor (R03172, EC 1.3.8.7). Catalysed by acyl-CoA dehydrogenase: HB780_00910, HB780_06665, HB780_24925.
  (S,S)-Butane-2,3-diol <=> (S)-Acetoin. (S,S)-Butane-2,3-diol + NAD+ <=> (S)-Acetoin + NADH + H+ (R03707, EC 1.1.1.76). Catalysed by meso-butanediol dehydrogenase / (S,S)-butanediol dehydrogenase / diacetyl reductase: HB780_11340.
  5-Phosphoribosylamine <=> 5'-Phosphoribosylglycinamide. ATP + 5-Phosphoribosylamine + Glycine <=> ADP + Orthophosphate + 5'-Phosphoribosylglycinamide (R04144, EC 6.3.4.13). Catalysed by phosphoribosylamine---glycine ligase: purD (HB780_30035).
  5'-Phosphoribosylglycinamide <=> 5'-Phosphoribosyl-N-formylglycinamide. 10-Formyltetrahydrofolate + 5'-Phosphoribosylglycinamide <=> Tetrahydrofolate + 5'-Phosphoribosyl-N-formylglycinamide (R04325, EC 2.1.2.2). Catalysed by phosphoribosylglycinamide formyltransferase 1: HB780_21560, HB780_32085.
  5'-Phosphoribosyl-N-formylglycinamide <=> 2-(Formamido)-N1-(5'-phosphoribosyl)acetamidine. ATP + 5'-Phosphoribosyl-N-formylglycinamide + L-Glutamine + H2O <=> ADP + Orthophosphate + 2-(Formamido)-N1-(5'-phosphoribosyl)acetamidine + L-Glutamate (R04463, EC 6.3.5.3). Catalysed by phosphoribosylformylglycinamidine synthase subunit PurS: purS (HB780_16440); phosphoribosylformylglycinamidine synthase subunit PurQ / glutaminase: purQ; phosphoribosylformylglycinamidine synthase subunit PurL: purL (HB780_16470).
  2-(Formamido)-N1-(5'-phosphoribosyl)acetamidine <=> Aminoimidazole ribotide. ATP + 2-(Formamido)-N1-(5'-phosphoribosyl)acetamidine <=> ADP + Orthophosphate + Aminoimidazole ribotide (R04208, EC 6.3.3.1). Catalysed by phosphoribosylformylglycinamidine cyclo-ligase: HB780_32090.
  Aminoimidazole ribotide <=> 5-Carboxyamino-1-(5-phospho-D-ribosyl)imidazole. ATP + Aminoimidazole ribotide + HCO3- <=> ADP + Orthophosphate + 5-Carboxyamino-1-(5-phospho-D-ribosyl)imidazole (R07404, EC 6.3.4.18). Catalysed by 5-(carboxyamino)imidazole ribonucleotide synthase: HB780_21440.
  5-Carboxyamino-1-(5-phospho-D-ribosyl)imidazole <=> 1-(5-Phospho-D-ribosyl)-5-amino-4-imidazolecarboxylate (R07405, EC 5.4.99.18). Catalysed by 5-(carboxyamino)imidazole ribonucleotide mutase: purE (HB780_21435).
  1-(5-Phospho-D-ribosyl)-5-amino-4-imidazolecarboxylate <=> 1-(5'-Phosphoribosyl)-5-amino-4-(N-succinocarboxamide)-imidazole. ATP + 1-(5-Phospho-D-ribosyl)-5-amino-4-imidazolecarboxylate + L-Aspartate <=> ADP + Orthophosphate + 1-(5'-Phosphoribosyl)-5-amino-4-(N-succinocarboxamide)-imidazole (R04591, EC 6.3.2.6). Catalysed by phosphoribosylaminoimidazole-succinocarboxamide synthase: HB780_16435, HB780_26545.
  1-(5'-Phosphoribosyl)-5-amino-4-(N-succinocarboxamide)-imidazole <=> 1-(5'-Phosphoribosyl)-5-amino-4-imidazolecarboxamide. 1-(5'-Phosphoribosyl)-5-amino-4-(N-succinocarboxamide)-imidazole <=> Fumarate + 1-(5'-Phosphoribosyl)-5-amino-4-imidazolecarboxamide (R04559, EC 4.3.2.2). Catalysed by adenylosuccinate lyase: HB780_16415.
  1-(5'-Phosphoribosyl)-5-amino-4-imidazolecarboxamide <=> 1-(5'-Phosphoribosyl)-5-formamido-4-imidazolecarboxamide. 10-Formyltetrahydrofolate + 1-(5'-Phosphoribosyl)-5-amino-4-imidazolecarboxamide <=> Tetrahydrofolate + 1-(5'-Phosphoribosyl)-5-formamido-4-imidazolecarboxamide (R04560, EC 2.1.2.3). Catalysed by phosphoribosylaminoimidazolecarboxamide formyltransferase / IMP cyclohydrolase: purH.
  (2S,3S)-3-Hydroxy-2-methylbutanoyl-CoA <=> 2-Methylacetoacetyl-CoA. (2S,3S)-3-Hydroxy-2-methylbutanoyl-CoA + NAD+ <=> 2-Methylacetoacetyl-CoA + NADH + H+ (R04203, EC 1.1.1.35). Catalysed by 3-hydroxyacyl-CoA dehydrogenase / enoyl-CoA hydratase / 3-hydroxybutyryl-CoA epimerase: HB780_28760.
  (2S,3S)-3-Hydroxy-2-methylbutanoyl-CoA <=> 2-Methylbut-2-enoyl-CoA. (2S,3S)-3-Hydroxy-2-methylbutanoyl-CoA <=> 2-Methylbut-2-enoyl-CoA + H2O (R04204, EC 4.2.1.17). Catalysed by enoyl-CoA hydratase: HB780_27945; 3-hydroxyacyl-CoA dehydrogenase / enoyl-CoA hydratase / 3-hydroxybutyryl-CoA epimerase: HB780_28760.
  2-Octaprenyl-6-methoxy-1,4-benzoquinone <=> 2-Octaprenyl-3-methyl-6-methoxy-1,4-benzoquinone. 2-Octaprenyl-6-methoxy-1,4-benzoquinone + S-Adenosyl-L-methionine <=> 2-Octaprenyl-3-methyl-6-methoxy-1,4-benzoquinone + S-Adenosyl-L-homocysteine (R04990). Catalysed by demethylmenaquinone methyltransferase / 2-methoxy-6-polyprenyl-1,4-benzoquinol methylase: ubiE.
  2-Octaprenyl-3-methyl-5-hydroxy-6-methoxy-1,4-benzoquinone <=> Ubiquinone-8. 2-Octaprenyl-3-methyl-5-hydroxy-6-methoxy-1,4-benzoquinone + S-Adenosyl-L-methionine <=> Ubiquinone-8 + S-Adenosyl-L-homocysteine (R05614, EC 2.1.1.64). Catalysed by 2-polyprenyl-6-hydroxyphenyl methylase / 3-demethylubiquinone-9 3-methyltransferase: ubiG.
  meso-2,3-Butanediol <=> (R)-Acetoin. meso-2,3-Butanediol + NAD+ <=> (R)-Acetoin + NADH + H+ (R10505, EC 1.1.1.-). Catalysed by meso-butanediol dehydrogenase / (S,S)-butanediol dehydrogenase / diacetyl reductase: HB780_11340.
  Very-long-chain acyl-CoA <=> Very-long-chain alpha-carboxyacyl-CoA. ATP + Very-long-chain acyl-CoA + HCO3- <=> ADP + Orthophosphate + Very-long-chain alpha-carboxyacyl-CoA (R13256, EC 6.4.1.-). Catalysed by acetyl-CoA/propionyl-CoA/long-chain acyl-CoA carboxylase, biotin carboxylase, biotin carboxyl carrier protein: HB780_01575.
  UDP-glucose <=> D-Glucose 1-phosphate. UTP + D-Glucose 1-phosphate <=> Diphosphate + UDP-glucose (R00289, EC 2.7.7.9). Catalysed by UTP--glucose-1-phosphate uridylyltransferase: HB780_05060, galU (HB780_21660).
  D-Fructose <=> D-Fructose 6-phosphate. ATP + D-Fructose <=> ADP + D-Fructose 6-phosphate (R00760, EC 2.7.1.4). Catalysed by fructokinase: HB780_28485.
  Sucrose <=> D-Fructose. Sucrose + H2O <=> D-Fructose + D-Glucose (R00801, EC 3.2.1.20). Catalysed by alpha-glucosidase: HB780_19430, HB780_29195.
  UDP-glucose <=> alpha,alpha'-Trehalose 6-phosphate. UDP-glucose + alpha-D-Glucose 6-phosphate <=> UDP + alpha,alpha'-Trehalose 6-phosphate (R02737, EC 2.4.1.15). Catalysed by trehalose 6-phosphate synthase: otsA (HB780_27830).
  alpha,alpha'-Trehalose 6-phosphate <=> alpha,alpha-Trehalose. alpha,alpha'-Trehalose 6-phosphate + H2O <=> alpha,alpha-Trehalose + Orthophosphate (R02778, EC 3.1.3.12). Catalysed by trehalose 6-phosphate phosphatase: otsB (HB780_27835).
  Links UDP-glucose and UDP-6-sulfoquinovose. UDP-glucose + Sulfite <=> UDP-6-sulfoquinovose + H2O (R05775, EC 3.13.1.1). Catalysed by UDP-sulfoquinovose synthase: HB780_21130.
  (S)-3-Methyl-2-oxopentanoic acid + Enzyme N6-(lipoyl)lysine <=> [Dihydrolipoyllysine-residue (2-methylpropanoyl)transferase] S-(2-methylbutanoyl)dihydrolipoyllysine + CO2 (R04225, EC 1.2.4.4). Catalysed by 2-oxoisovalerate dehydrogenase E1 component: HB780_19925.
  Prephytoene diphosphate <=> all-trans-Phytoene + Diphosphate (R07270, EC 2.5.1.32). Catalysed by 15-cis-phytoene synthase: HB780_15000.
  Enzyme N6-(dihydrolipoyl)lysine + NAD+ <=> Enzyme N6-(lipoyl)lysine + NADH + H+ (R07618, EC 1.8.1.4). Catalysed by dihydrolipoyl dehydrogenase: lpdA, HB780_23760.

## Modules complete in this genome
  Valine/isoleucine biosynthesis, pyruvate => valine / 2-oxobutanoate => isoleucine (M00019)
  Cysteine biosynthesis, serine => cysteine (M00021)
  Shikimate pathway, phosphoenolpyruvate + erythrose-4P => chorismate (M00022)
  Histidine biosynthesis, PRPP => histidine (M00026)
  Threonine biosynthesis, aspartate => homoserine => threonine (M00018)
  Leucine biosynthesis, 2-oxoisovalerate => 2-oxoisocaproate (M00432)
  dTDP-L-Rha biosynthesis, Glc-1P => dTDP-L-Rha (M00793)
